# Metabolic pathways - Tateyamaria sp. SN6-1 (part 4 of 4)
KEGG pathway taty01100
Organism: Tateyamaria sp. SN6-1 (Prokaryotes > Bacteria > Alphaproteobacteria > Tateyamaria)
Genes are placed on KEGG's reference pathway by orthology. The organism may not use every step.
Only part of this genome's gene assignments is listed here.

Further reactions:
  Tetrahydrofolate <=> 5,10-Methenyltetrahydrofolate. 5'-Phosphoribosylglycinamide + 5,10-Methenyltetrahydrofolate + H2O <=> 5'-Phosphoribosyl-N-formylglycinamide + Tetrahydrofolate (R04326, EC 2.1.2.2). Catalysed by phosphoribosylglycinamide formyltransferase 1: purN.
  Thiosulfate <=> Sulfite. Thiosulfate + Cyanide ion <=> Sulfite + Thiocyanate (R01931, EC 2.8.1.1). Catalysed by thiosulfate/3-mercaptopyruvate sulfurtransferase: sseA.
  Adenosine <=> Adenine. Adenosine + Orthophosphate <=> Adenine + alpha-D-Ribose 1-phosphate (R01561, EC 2.4.2.1). Catalysed by purine-nucleoside phosphorylase: deoD.
  ATP <=> AMP. ATP + H2O <=> AMP + Diphosphate (R00087, EC 3.6.1.9). Catalysed by nucleoside triphosphate diphosphatase: mazG.
  dATP <=> dADP. dATP + Pyruvate <=> dADP + Phosphoenolpyruvate (R01138, EC 2.7.1.40). Catalysed by pyruvate kinase: pyk.
  dAMP <=> Deoxyadenosine. dAMP + H2O <=> Deoxyadenosine + Orthophosphate (R02088, EC 3.1.3.5). Catalysed by 5'/3'-nucleotidase: surE.
  Deoxyadenosine <=> Adenine. Deoxyadenosine + Orthophosphate <=> Adenine + 2-Deoxy-D-ribose 1-phosphate (R02557, EC 2.4.2.1). Catalysed by purine-nucleoside phosphorylase: deoD.
  Cob(I)yrinate a,c diamide <=> Adenosyl cobyrinate a,c diamide. Cob(I)yrinate a,c diamide + ATP <=> Adenosyl cobyrinate a,c diamide + Triphosphate (R05220, EC 2.5.1.17). Catalysed by cob(I)alamin adenosyltransferase: cobO.
  Hypoxanthine <=> Adenine. Adenine + H2O <=> Hypoxanthine + Ammonia (R01244, EC 3.5.4.2). Catalysed by adenine deaminase: ade (ACERHN_09025).
  Hypoxanthine <=> Deoxyinosine. Deoxyinosine + Orthophosphate <=> Hypoxanthine + 2-Deoxy-D-ribose 1-phosphate (R02748, EC 2.4.2.1). Catalysed by purine-nucleoside phosphorylase: deoD.
  IMP <=> Hypoxanthine. IMP + Diphosphate <=> Hypoxanthine + 5-Phospho-alpha-D-ribose 1-diphosphate (R01132, EC 2.4.2.8). Catalysed by hypoxanthine phosphoribosyltransferase: hpt.
  all-trans-Neurosporene <=> Chloroxanthin. all-trans-Neurosporene + H2O <=> Chloroxanthin (R07532, EC 4.2.1.131). Catalysed by carotenoid 1,2-hydratase: crtC.
  Chloroxanthin <=> Demethylspheroidene (R07534, EC 1.3.99.27). Catalysed by 1-hydroxycarotenoid 3,4-desaturase: crtD.
  Spheroidene <=> Hydroxyspheroidene. Spheroidene + H2O <=> Hydroxyspheroidene (R07536, EC 4.2.1.131). Catalysed by carotenoid 1,2-hydratase: crtC.
  Spheroidenone <=> Hydroxyspheroidenone. Spheroidenone + H2O <=> Hydroxyspheroidenone (R07539, EC 4.2.1.131). Catalysed by carotenoid 1,2-hydratase: crtC.
  D-Fructose <=> D-Fructose 6-phosphate. ATP + D-Fructose <=> ADP + D-Fructose 6-phosphate (R00760, EC 2.7.1.4). Catalysed by fructokinase: ACERHN_14710.
  CTP <=> CMP. CTP + H2O <=> CMP + Diphosphate (R00515, EC 3.6.1.9, 3.6.1.-). Catalysed by nucleoside triphosphate diphosphatase: mazG; nucleoside triphosphate pyrophosphatase: ACERHN_03655.
  CMP <=> Cytidine. CMP + H2O <=> Cytidine + Orthophosphate (R00511, EC 3.1.3.5). Catalysed by 5'/3'-nucleotidase: surE.
  Cytidine <=> Uridine. Cytidine + H2O <=> Uridine + Ammonia (R01878, EC 3.5.4.5). Catalysed by cytidine deaminase: ACERHN_05655.
  dUDP <=> dUMP. ATP + dUMP <=> ADP + dUDP (R02098, EC 2.7.4.9). Catalysed by dTMP kinase: tmk.
  L-Serine <=> 5,10-Methylenetetrahydromethanopterin. L-Serine + 5,6,7,8-Tetrahydromethanopterin <=> 5,10-Methylenetetrahydromethanopterin + Glycine + H2O (R09099, EC 2.1.2.1). Catalysed by glycine hydroxymethyltransferase: glyA.
  Chitobiose <=> N-Acetyl-D-glucosamine. Chitobiose + H2O <=> 2 N-Acetyl-D-glucosamine (R00022, EC 3.2.1.52). Catalysed by beta-N-acetylhexosaminidase: nagZ (ACERHN_19920).
  Uroporphyrinogen I <=> Coproporphyrinogen I. Uroporphyrinogen I <=> Coproporphyrinogen I + 4 CO2 (R04972, EC 4.1.1.37). Catalysed by uroporphyrinogen decarboxylase: hemE.
  Protoporphyrin <=> Magnesium protoporphyrin. ATP + Protoporphyrin + Magnesium cation + H2O <=> ADP + Orthophosphate + Magnesium protoporphyrin + 2 H+ (R03877, EC 6.6.1.1). Catalysed by magnesium chelatase subunit I: bchI (ACERHN_10775).
  Links NADPH + Magnesium protoporphyrin monomethyl ester and NADP+ + Divinylprotochlorophyllide. Magnesium protoporphyrin monomethyl ester + 3 NADPH + 3 H+ + 3 Oxygen <=> Divinylprotochlorophyllide + 3 NADP+ + 5 H2O (R10068, EC 1.14.13.81). Catalysed by magnesium-protoporphyrin IX monomethyl ester (oxidative) cyclase: acsF (ACERHN_10745).
  Chlorophyllide <=> Chlorophyll a. Chlorophyllide + Phytyl diphosphate <=> Chlorophyll a + Diphosphate (R06284, EC 2.5.1.62). Catalysed by chlorophyll/bacteriochlorophyll a synthase: chlG (ACERHN_10675).
  Protochlorophyllide <=> Chlorophyllide. Chlorophyllide + Oxidized ferredoxin + 2 ADP + 2 Orthophosphate <=> Protochlorophyllide + Reduced ferredoxin + 2 ATP + 2 H2O (R06282, EC 1.3.7.7). Catalysed by light-independent protochlorophyllide reductase subunit L: bchL (ACERHN_10710); light-independent protochlorophyllide reductase subunit B: bchB (ACERHN_10700).
  Heme <=> Heme O. Heme + H2O + trans,trans-Farnesyl diphosphate <=> Heme O + Diphosphate (R07411, EC 2.5.1.141). Catalysed by heme o synthase: cyoE (ACERHN_03195).
  Hydroxyproline <=> L-1-Pyrroline-3-hydroxy-5-carboxylate. Hydroxyproline + NAD+ <=> L-1-Pyrroline-3-hydroxy-5-carboxylate + NADH + H+ (R03291, EC 1.5.1.2). Catalysed by pyrroline-5-carboxylate reductase: proC.
  Hydroxyproline <=> L-1-Pyrroline-3-hydroxy-5-carboxylate. Hydroxyproline + NADP+ <=> L-1-Pyrroline-3-hydroxy-5-carboxylate + NADPH + H+ (R03293, EC 1.5.1.2). Catalysed by pyrroline-5-carboxylate reductase: proC.
  UMP <=> UTP. UTP + H2O <=> UMP + Diphosphate (R00662, EC 3.6.1.9, 3.6.1.-). Catalysed by nucleoside triphosphate diphosphatase: mazG; nucleoside triphosphate pyrophosphatase: ACERHN_03655.
  UMP <=> Uridine. UMP + H2O <=> Uridine + Orthophosphate (R00963, EC 3.1.3.5). Catalysed by 5'/3'-nucleotidase: surE.
  UMP <=> Uracil. UMP + Diphosphate <=> Uracil + 5-Phospho-alpha-D-ribose 1-diphosphate (R00966, EC 2.4.2.9). Catalysed by uracil phosphoribosyltransferase: upp (ACERHN_05640).
  myo-Inositol <=> 2,4,6/3,5-Pentahydroxycyclohexanone. myo-Inositol + NAD+ <=> 2,4,6/3,5-Pentahydroxycyclohexanone + NADH + H+ (R01183, EC 1.1.1.18). Catalysed by myo-inositol 2-dehydrogenase / D-chiro-inositol 1-dehydrogenase: iolG (ACERHN_16695).
  4-Hydroxybenzoate <=> 3,4-Dihydroxybenzoate. 4-Hydroxybenzoate + Oxygen + NADPH + H+ <=> 3,4-Dihydroxybenzoate + NADP+ + H2O (R01298, EC 1.14.13.2). Catalysed by p-hydroxybenzoate 3-monooxygenase: pobA (ACERHN_16720).
  UDP-glucose <=> D-Glucose 1-phosphate. UDP-glucose + H2O <=> UMP + D-Glucose 1-phosphate (R00287, EC 3.6.1.9). Catalysed by nucleoside triphosphate diphosphatase: mazG.
  D-Glucuronolactone <=> D-Glucarate. D-Glucuronolactone + NAD+ + 2 H2O <=> D-Glucarate + NADH + H+ (R02957, EC 1.2.1.3). Catalysed by aldehyde dehydrogenase (NAD+): ACERHN_12085.
  O-Succinyl-L-homoserine <=> L-Homocysteine. O-Succinyl-L-homoserine + Hydrogen sulfide <=> L-Homocysteine + Succinate (R01288, EC 2.5.1.-). Catalysed by O-succinylhomoserine sulfhydrylase: metZ (ACERHN_03955).
  Toluate <=> cis-1,2-Dihydroxy-4-methylcyclohexa-3,5-diene-1-carboxylate. Toluate + Oxygen + NADPH + H+ <=> cis-1,2-Dihydroxy-4-methylcyclohexa-3,5-diene-1-carboxylate + NADP+ (R05291, EC 1.14.12.-). Catalysed by benzoate/toluate 1,2-dioxygenase subunit alpha: benA; benzoate/toluate 1,2-dioxygenase subunit beta: benB; benzoate/toluate 1,2-dioxygenase reductase component: benC.
  cis-1,2-Dihydroxy-4-methylcyclohexa-3,5-diene-1-carboxylate <=> 4-Methylcatechol. cis-1,2-Dihydroxy-4-methylcyclohexa-3,5-diene-1-carboxylate + NADP+ <=> 4-Methylcatechol + CO2 + NADPH + H+ (R05293, EC 1.3.1.67). Catalysed by dihydroxycyclohexadiene carboxylate dehydrogenase: benD.
  Indole-3-acetaldehyde <=> Indole-3-acetate. Indole-3-acetaldehyde + NAD+ + H2O <=> Indole-3-acetate + NADH + H+ (R02678, EC 1.2.1.3). Catalysed by aldehyde dehydrogenase (NAD+): ACERHN_12085.
  (Indol-3-yl)acetamide <=> Indole-3-acetate. (Indol-3-yl)acetamide + H2O <=> Indole-3-acetate + Ammonia (R03096, EC 3.5.1.4). Catalysed by amidase: ACERHN_17765.
  (Indol-3-yl)acetamide <=> 3-Indoleacetonitrile. (Indol-3-yl)acetamide <=> 3-Indoleacetonitrile + H2O (R04020, EC 4.2.1.84). Catalysed by nitrile hydratase subunit alpha: nthA (ACERHN_16105); nitrile hydratase subunit beta: nthB (ACERHN_16110).
  Benzoyl-CoA <=> Benzoate. ATP + Benzoate + CoA <=> AMP + Diphosphate + Benzoyl-CoA (R01422, EC 6.2.1.25). Catalysed by 4-hydroxybenzoate-CoA ligase: ACERHN_06910.
  4-Hydroxybenzoyl-CoA <=> 4-Hydroxybenzoate. ATP + 4-Hydroxybenzoate + CoA <=> AMP + Diphosphate + 4-Hydroxybenzoyl-CoA (R01300, EC 6.2.1.27). Catalysed by 4-hydroxybenzoate-CoA ligase: ACERHN_06910.
  Phenylacetyl-CoA <=> Phenylacetic acid. Phenylacetyl-CoA + H2O <=> Phenylacetic acid + CoA (R09840, EC 3.1.2.-). Catalysed by acyl-CoA thioesterase: paaI (ACERHN_11455).
  L-Formylkynurenine <=> Formylanthranilate. L-Formylkynurenine + H2O <=> Formylanthranilate + L-Alanine (R03936, EC 3.7.1.3). Catalysed by kynureninase: kynU.
  Anthranilate <=> L-Kynurenine. L-Kynurenine + H2O <=> Anthranilate + L-Alanine (R00987, EC 3.7.1.3). Catalysed by kynureninase: kynU.
  3-Hydroxyanthranilate <=> Cinnavalininate. 2 3-Hydroxyanthranilate + 4 Oxygen <=> Cinnavalininate + 2 Superoxide + 2 Hydrogen peroxide + 2 H+ (R02670, EC 1.11.1.21). Catalysed by catalase-peroxidase: katG.
  Nicotinate D-ribonucleotide <=> Nicotinate. Nicotinate D-ribonucleotide + Diphosphate + ADP + Orthophosphate <=> Nicotinate + 5-Phospho-alpha-D-ribose 1-diphosphate + ATP + H2O + H+ (R01724, EC 6.3.4.21). Catalysed by nicotinate phosphoribosyltransferase: pncB (ACERHN_10485).
  Nicotinate <=> Nicotinamide. Nicotinamide + H2O <=> Nicotinate + Ammonia (R01268, EC 3.5.1.19). Catalysed by nicotinamidase/pyrazinamidase: pncA (ACERHN_10480).
  Nicotinate D-ribonucleotide <=> Deamino-NAD+. Deamino-NAD+ + H2O <=> AMP + Nicotinate D-ribonucleotide (R03004, EC 3.6.1.22, 3.6.1.9). Catalysed by NAD+ diphosphatase: nudC (ACERHN_07135); nucleoside triphosphate diphosphatase: mazG.
  Nicotinate D-ribonucleotide <=> Nicotinate D-ribonucleoside. Nicotinate D-ribonucleotide + H2O <=> Nicotinate D-ribonucleoside + Orthophosphate (R03346, EC 3.1.3.5). Catalysed by 5'/3'-nucleotidase: surE.
  Nicotinate D-ribonucleoside <=> Nicotinate. Nicotinate D-ribonucleoside + Orthophosphate <=> Nicotinate + alpha-D-Ribose 1-phosphate + H+ (R02295, EC 2.4.2.1). Catalysed by purine-nucleoside phosphorylase: deoD.
  dGDP <=> dGTP. dGTP + Pyruvate <=> dGDP + Phosphoenolpyruvate (R01858, EC 2.7.1.40). Catalysed by pyruvate kinase: pyk.
  L-Alanine <=> D-Alanine (R00401, EC 5.1.1.1). Catalysed by alanine racemase: alr (ACERHN_20325).
  (1R,6S)-1,6-Dihydroxycyclohexa-2,4-diene-1-carboxylate <=> Benzoate. Benzoate + NADPH + H+ + Oxygen <=> (1R,6S)-1,6-Dihydroxycyclohexa-2,4-diene-1-carboxylate + NADP+ (R05622, EC 1.14.12.10). Catalysed by benzoate/toluate 1,2-dioxygenase subunit alpha: benA; benzoate/toluate 1,2-dioxygenase subunit beta: benB; benzoate/toluate 1,2-dioxygenase reductase component: benC.
  4-Guanidinobutanamide <=> 4-Guanidinobutanoate. 4-Guanidinobutanamide + H2O <=> 4-Guanidinobutanoate + Ammonia (R03180, EC 3.5.1.4). Catalysed by amidase: ACERHN_17765.
  Indole <=> L-Tryptophan. L-Serine + Indole <=> L-Tryptophan + H2O (R00674, EC 4.2.1.20). Catalysed by tryptophan synthase alpha chain: trpA.
  D-Gluconic acid <=> D-Glucono-1,5-lactone. D-Glucono-1,5-lactone + H2O <=> D-Gluconic acid (R01519, EC 3.1.1.17). Catalysed by gluconolactonase: ACERHN_02945.
  dTTP <=> dTMP. dTTP + H2O <=> dTMP + Diphosphate (R11323, EC 3.6.1.9, 3.6.1.-). Catalysed by nucleoside triphosphate diphosphatase: mazG; nucleoside triphosphate pyrophosphatase: ACERHN_03655.
  Thymidine <=> dTMP. dTMP + H2O <=> Thymidine + Orthophosphate (R01569, EC 3.1.3.5). Catalysed by 5'/3'-nucleotidase: surE.
  Urea-1-carboxylate <=> CO2. Urea-1-carboxylate + H2O <=> 2 CO2 + 2 Ammonia (R00005, EC 3.5.1.54). Catalysed by allophanate hydrolase: ACERHN_11080.
  Urea <=> HCO3-. Urea + 2 H2O <=> HCO3- + 2 Ammonia (R13420, EC 3.5.1.5). Catalysed by urease subunit alpha: ureC (ACERHN_15215).
  3,4-Dihydroanhydrorhodovibrin <=> 3',4'-Dihydrorhodovibrin. 3,4-Dihydroanhydrorhodovibrin + H2O <=> 3',4'-Dihydrorhodovibrin (R07528, EC 4.2.1.131). Catalysed by carotenoid 1,2-hydratase: crtC.
  2-Hydroxyhepta-2,4-dienedioate <=> 2,4-Dihydroxyhept-2-enedioate. 2-Hydroxyhepta-2,4-dienedioate + H2O <=> 2,4-Dihydroxyhept-2-enedioate (R06897, EC 4.2.1.-). Catalysed by 2-oxo-hept-3-ene-1,7-dioate hydratase: hpaH (ACERHN_13315).
  2-Oxohept-3-enedioate <=> 2,4-Dihydroxyhept-2-enedioate. 2-Oxohept-3-enedioate + H2O <=> 2,4-Dihydroxyhept-2-enedioate (R04132, EC 4.2.1.-). Catalysed by 2-oxo-hept-3-ene-1,7-dioate hydratase: hpaH.
  S-Formylglutathione <=> Formate. S-Formylglutathione + H2O <=> Formate + Glutathione (R00527, EC 3.1.2.12). Catalysed by S-formylglutathione hydrolase: fghA (ACERHN_11420).
  Propanoate <=> Propanoyl phosphate. ATP + Propanoate <=> ADP + Propanoyl phosphate (R01353, EC 2.7.2.1). Catalysed by acetate kinase: ACERHN_08155.
  4-Aminobutyraldehyde <=> 4-Aminobutanoate. 4-Aminobutyraldehyde + NADP+ + H2O <=> 4-Aminobutanoate + NADPH + H+ (R01986, EC 1.2.1.3). Catalysed by aldehyde dehydrogenase (NAD+): ACERHN_12085.
  4-Aminobutyraldehyde <=> 4-Aminobutanoate. 4-Aminobutyraldehyde + NAD+ + H2O <=> 4-Aminobutanoate + NADH + H+ (R02549, EC 1.2.1.3). Catalysed by aldehyde dehydrogenase (NAD+): ACERHN_12085.
  L-Glutamate 5-semialdehyde <=> L-Glutamate. L-Glutamate 5-semialdehyde + NAD+ + H2O <=> L-Glutamate + NADH + H+ (R00245, EC 1.2.1.88). Catalysed by RHH-type transcriptional regulator, proline utilization regulon repressor / proline dehydrogenase / delta 1-pyrroline-5-carboxylate dehydrogenase: putA.
  3'-Phosphoadenylyl sulfate <=> Adenylyl sulfate. 3'-Phosphoadenylyl sulfate + H2O <=> Adenylyl sulfate + Orthophosphate (R00508, EC 3.1.3.7). Catalysed by 3'(2'), 5'-bisphosphate nucleotidase: cysQ (ACERHN_09415).
  sn-Glycerol 3-phosphate <=> Glycerol. ATP + Glycerol <=> ADP + sn-Glycerol 3-phosphate (R00847, EC 2.7.1.30). Catalysed by glycerol kinase: glpK (ACERHN_10650).
  sn-Glycerol 3-phosphate <=> Glycerone phosphate. sn-Glycerol 3-phosphate + FAD <=> Glycerone phosphate + FADH2 (R00848, EC 1.1.5.3). Catalysed by glycerol-3-phosphate dehydrogenase: glpD (ACERHN_10655).
  CDP-diacylglycerol <=> Phosphatidylglycerophosphate. CDP-diacylglycerol + sn-Glycerol 3-phosphate <=> CMP + Phosphatidylglycerophosphate (R01801, EC 2.7.8.5). Catalysed by CDP-diacylglycerol---glycerol-3-phosphate 3-phosphatidyltransferase: pgsA (ACERHN_06500).
  D-Glucose 6-phosphate <=> D-Fructose 6-phosphate (R00771, EC 5.3.1.9). Catalysed by glucose-6-phosphate isomerase: pgi.
  Cys-Gly <=> Glycine + L-Cysteine. Cys-Gly + H2O <=> L-Cysteine + Glycine (R00899, EC 3.4.11.2). Catalysed by aminopeptidase N: pepN (ACERHN_01835).
  R-S-Cysteinylglycine <=> S-Substituted L-cysteine. R-S-Cysteinylglycine + H2O <=> S-Substituted L-cysteine + Glycine (R04951, EC 3.4.11.2). Catalysed by aminopeptidase N: pepN.
  (R)-2,3-Dihydroxypropane-1-sulfonate <=> (2R)-3-Sulfolactate. (R)-2,3-Dihydroxypropane-1-sulfonate + 2 NAD+ + H2O <=> (2R)-3-Sulfolactate + 2 NADH + 2 H+ (R09545, EC 1.1.1.308). Catalysed by sulfopropanediol 3-dehydrogenase: hisD (ACERHN_13735), hisD (ACERHN_18655).
  Peptide <=> L-Proline. Peptide + H2O <=> L-Proline + Peptide (R00135, EC 3.4.11.5). Catalysed by proline iminopeptidase: pip (ACERHN_09510), pip (ACERHN_18410).
  (R,R)-Tartaric acid <=> Oxaloacetate. (R,R)-Tartaric acid <=> Oxaloacetate + H2O (R00339, EC 4.2.1.32). Catalysed by L(+)-tartrate dehydratase alpha subunit: ACERHN_13830.
  4-Hydroxy-2-oxoglutarate <=> Glyoxylate. 4-Hydroxy-2-oxoglutarate <=> Pyruvate + Glyoxylate (R00470, EC 4.1.3.42). Catalysed by 2-dehydro-3-deoxyphosphogluconate aldolase / (4S)-4-hydroxy-2-oxoglutarate aldolase: eda.
  ITP <=> IMP. ITP + H2O <=> IMP + Diphosphate (R00720, EC 3.6.1.66). Catalysed by XTP/dITP diphosphohydrolase: rdgB; nucleoside triphosphate diphosphatase: mazG.
  ITP <=> IDP. ATP + IDP <=> ADP + ITP (R00722, EC 2.7.4.6). Catalysed by nucleoside-diphosphate kinase: ndk.
  D-Ribose <=> D-Ribose 5-phosphate. ATP + D-Ribose <=> ADP + D-Ribose 5-phosphate (R01051, EC 2.7.1.15). Catalysed by ribokinase: ACERHN_09645.
  Cob(I)alamin <=> Cobamide coenzyme. ATP + Cob(I)alamin <=> Triphosphate + Cobamide coenzyme (R01492, EC 2.5.1.17). Catalysed by cob(I)alamin adenosyltransferase: cobO.
  Deoxycytidine <=> dCMP. dCMP + H2O <=> Deoxycytidine + Orthophosphate (R01664, EC 3.1.3.5). Catalysed by 5'/3'-nucleotidase: surE.
  Butanoic acid <=> Butanoyl-CoA. Butanoyl-CoA + Acetate <=> Butanoic acid + Acetyl-CoA (R01179, EC 2.8.3.8). Catalysed by acetate CoA/acetoacetate CoA-transferase alpha subunit: ACERHN_20560.
  (R)-S-Lactoylglutathione <=> (R)-Lactate. (R)-S-Lactoylglutathione + H2O <=> Glutathione + (R)-Lactate (R01736, EC 3.1.2.6). Catalysed by hydroxyacylglutathione hydrolase: gloB (ACERHN_04895).
  Imidazole-4-acetaldehyde <=> Imidazole-4-acetate. Imidazole-4-acetaldehyde + NAD+ + H2O <=> Imidazole-4-acetate + NADH + H+ (R04065, EC 1.2.1.3). Catalysed by aldehyde dehydrogenase (NAD+): ACERHN_12085.
  Nicotinamide-beta-riboside <=> Nicotinamide. Nicotinamide-beta-riboside + Orthophosphate <=> Nicotinamide + alpha-D-Ribose 1-phosphate (R02294, EC 2.4.2.1). Catalysed by purine-nucleoside phosphorylase: deoD.
  Nicotinamide-beta-riboside <=> Nicotinamide D-ribonucleotide. Nicotinamide D-ribonucleotide + H2O <=> Nicotinamide-beta-riboside + Orthophosphate (R02323, EC 3.1.3.5). Catalysed by 5'/3'-nucleotidase: surE.
  Nicotinamide D-ribonucleotide <=> NAD+. NAD+ + H2O <=> AMP + Nicotinamide D-ribonucleotide (R00103, EC 3.6.1.22, 3.6.1.9). Catalysed by NAD+ diphosphatase: nudC; nucleoside triphosphate diphosphatase: mazG.
  Deoxycytidine <=> Deoxyuridine. Deoxycytidine + H2O <=> Deoxyuridine + Ammonia (R02485, EC 3.5.4.5). Catalysed by cytidine deaminase: ACERHN_05655.
  Deoxyuridine <=> dUMP. dUMP + H2O <=> Deoxyuridine + Orthophosphate (R02102, EC 3.1.3.5). Catalysed by 5'/3'-nucleotidase: surE.
  Deoxyuridine <=> Uracil. Deoxyuridine + Orthophosphate <=> Uracil + 2-Deoxy-D-ribose 1-phosphate (R02484, EC 2.4.2.1). Catalysed by purine-nucleoside phosphorylase: deoD.
  beta-D-Fructose 6-phosphate <=> alpha-D-Glucose 6-phosphate. alpha-D-Glucose 6-phosphate <=> beta-D-Fructose 6-phosphate (R02740, EC 5.3.1.9). Catalysed by glucose-6-phosphate isomerase: pgi.
  2-Deoxy-D-ribose 5-phosphate <=> Deoxyribose. 2-Deoxy-D-ribose 5-phosphate + ADP <=> Deoxyribose + ATP (R02750, EC 2.7.1.15). Catalysed by ribokinase: ACERHN_09645.
  (3R)-3-Hydroxyacyl-[acyl-carrier protein] <=> trans-2,3-Dehydroacyl-[acyl-carrier protein]. (3R)-3-Hydroxyacyl-[acyl-carrier protein] <=> trans-2,3-Dehydroacyl-[acyl-carrier protein] + H2O (R10208, EC 4.2.1.59). Catalysed by 3-hydroxyacyl-[acyl-carrier protein] dehydratase / trans-2-decenoyl-[acyl-carrier protein] isomerase: fabA.
  UDP-N-acetylmuramoyl-L-alanine <=> UDP-N-acetylmuramoyl-L-alanyl-D-glutamate. ATP + UDP-N-acetylmuramoyl-L-alanine + D-Glutamate <=> ADP + Orthophosphate + UDP-N-acetylmuramoyl-L-alanyl-D-glutamate (R02783, EC 6.3.2.9). Catalysed by UDP-N-acetylmuramoylalanine--D-glutamate ligase: murD (ACERHN_01950).
  XTP <=> Xanthosine 5'-phosphate. XTP + H2O <=> Xanthosine 5'-phosphate + Diphosphate (R02720, EC 3.6.1.66). Catalysed by XTP/dITP diphosphohydrolase: rdgB.
  4-Trimethylammoniobutanal <=> 4-Trimethylammoniobutanoate. 4-Trimethylammoniobutanal + NAD+ + H2O <=> 4-Trimethylammoniobutanoate + NADH + H+ (R03283, EC 1.2.1.3). Catalysed by aldehyde dehydrogenase (NAD+): ACERHN_12085.
  3-Carboxy-cis,cis-muconate <=> 3,4-Dihydroxybenzoate. 3,4-Dihydroxybenzoate + Oxygen <=> 3-Carboxy-cis,cis-muconate (R01631, EC 1.13.11.3). Catalysed by protocatechuate 3,4-dioxygenase, alpha subunit: pcaG (ACERHN_16735); protocatechuate 3,4-dioxygenase, beta subunit: pcaH (ACERHN_16730).
  3'-AMP <=> Adenosine. 3'-AMP + H2O <=> Adenosine + Orthophosphate (R01562, EC 3.1.3.6). Catalysed by 5'/3'-nucleotidase: surE.
  3'-UMP <=> Uridine. 3'-UMP + H2O <=> Uridine + Orthophosphate (R01877, EC 3.1.3.6). Catalysed by 5'/3'-nucleotidase: surE.
  Carbamate <=> Carbamoyl phosphate. ATP + Carbamate <=> ADP + Carbamoyl phosphate (R01395, EC 6.3.5.5). Catalysed by carbamoyl-phosphate synthase large subunit: carB; carbamoyl-phosphate synthase small subunit: carA.
  D-Allose 6-phosphate <=> D-Allulose 6-phosphate (R09030, EC 5.3.1.6). Catalysed by ribose 5-phosphate isomerase B: rpiB.
  Glutaminyl-tRNA <=> L-Glutamyl-tRNA(Gln). Glutaminyl-tRNA + L-Glutamate + Orthophosphate + ADP <=> L-Glutamyl-tRNA(Gln) + L-Glutamine + ATP + H2O (R03905, EC 6.3.5.7). Catalysed by aspartyl-tRNA(Asn)/glutamyl-tRNA(Gln) amidotransferase subunit B: gatB (ACERHN_01880); aspartyl-tRNA(Asn)/glutamyl-tRNA(Gln) amidotransferase subunit C: gatC (ACERHN_15595).
  3'-CMP <=> Cytidine. 3'-CMP + H2O <=> Cytidine + Orthophosphate (R02370, EC 3.1.3.6). Catalysed by 5'/3'-nucleotidase: surE.
  5-Hydroxyindoleacetaldehyde <=> 5-Hydroxyindoleacetate. 5-Hydroxyindoleacetaldehyde + NAD+ + H2O <=> 5-Hydroxyindoleacetate + H+ + NADH (R04903, EC 1.2.1.3). Catalysed by aldehyde dehydrogenase (NAD+): ACERHN_12085.
  Guanosine 3'-phosphate <=> Guanosine. Guanosine 3'-phosphate + H2O <=> Guanosine + Orthophosphate (R02148, EC 3.1.3.6). Catalysed by 5'/3'-nucleotidase: surE.
  trans-3-Chloroacrylic acid <=> trans-3-Chloroallyl aldehyde. trans-3-Chloroallyl aldehyde + H2O <=> trans-3-Chloroacrylic acid + 2 H+ (R05237, EC 1.2.1.3). Catalysed by aldehyde dehydrogenase (NAD+): ACERHN_12085.
  cis-3-Chloroacrylic acid <=> cis-3-Chloroallyl aldehyde. cis-3-Chloroallyl aldehyde + H2O <=> cis-3-Chloroacrylic acid + 2 H+ (R05238, EC 1.2.1.3). Catalysed by aldehyde dehydrogenase (NAD+): ACERHN_12085.
  Chloroacetic acid <=> Chloroacetaldehyde. Chloroacetaldehyde + NAD+ + H2O <=> Chloroacetic acid + NADH + H+ (R05286, EC 1.2.1.3). Catalysed by aldehyde dehydrogenase (NAD+): ACERHN_12085.
  Cobalt-precorrin 3 <=> Cobalt-precorrin 4. Cobalt-precorrin 3 + S-Adenosyl-L-methionine <=> Cobalt-precorrin 4 + S-Adenosyl-L-homocysteine (R05809, EC 2.1.1.131). Catalysed by precorrin-3B C17-methyltransferase / cobalt-factor III methyltransferase: cobJ.
  L-Allothreonine <=> Glycine. L-Allothreonine <=> Glycine + Acetaldehyde (R06171, EC 4.1.2.48). Catalysed by threonine aldolase: ltaE.
  2-Fluorobenzoate <=> 2-Fluorocyclohexadiene-cis,cis-1,2-diol-1-carboxylate. 2-Fluorobenzoate + NADH + H+ + Oxygen <=> 2-Fluorocyclohexadiene-cis,cis-1,2-diol-1-carboxylate + NAD+ (R08100, EC 1.14.12.10). Catalysed by benzoate/toluate 1,2-dioxygenase subunit alpha: benA; benzoate/toluate 1,2-dioxygenase subunit beta: benB; benzoate/toluate 1,2-dioxygenase reductase component: benC.
  3-Fluorobenzoate <=> 5-Fluorocyclohexadiene-cis,cis-1,2-diol-1-carboxylate. 3-Fluorobenzoate + NADH + H+ + Oxygen <=> 5-Fluorocyclohexadiene-cis,cis-1,2-diol-1-carboxylate + NAD+ (R08109, EC 1.14.12.10). Catalysed by benzoate/toluate 1,2-dioxygenase subunit alpha: benA; benzoate/toluate 1,2-dioxygenase subunit beta: benB; benzoate/toluate 1,2-dioxygenase reductase component: benC.
  5-Fluorocyclohexadiene-cis,cis-1,2-diol-1-carboxylate <=> 4-Fluorocatechol. 5-Fluorocyclohexadiene-cis,cis-1,2-diol-1-carboxylate + NAD+ <=> 4-Fluorocatechol + NADH + CO2 + H+ (R08112, EC 1.3.1.25). Catalysed by dihydroxycyclohexadiene carboxylate dehydrogenase: benD.
  4-Fluorobenzoate <=> 4-Fluorocyclohexadiene-cis,cis-1,2-diol-1-carboxylate. 4-Fluorobenzoate + NADH + H+ + Oxygen <=> 4-Fluorocyclohexadiene-cis,cis-1,2-diol-1-carboxylate + NAD+ (R08110, EC 1.14.12.10). Catalysed by benzoate/toluate 1,2-dioxygenase subunit alpha: benA; benzoate/toluate 1,2-dioxygenase subunit beta: benB; benzoate/toluate 1,2-dioxygenase reductase component: benC.
  4-Fluorocyclohexadiene-cis,cis-1,2-diol-1-carboxylate <=> 4-Fluorocatechol. 4-Fluorocyclohexadiene-cis,cis-1,2-diol-1-carboxylate + NAD+ <=> 4-Fluorocatechol + NADH + CO2 + H+ (R08113, EC 1.3.1.25). Catalysed by dihydroxycyclohexadiene carboxylate dehydrogenase: benD.
  Chlorophyll b <=> Chlorophyllide b. Chlorophyllide b + Phytyl diphosphate <=> Chlorophyll b + Diphosphate (R09067, EC 2.5.1.62). Catalysed by chlorophyll/bacteriochlorophyll a synthase: chlG.
  1D-chiro-Inositol <=> 1-Keto-D-chiro-inositol. 1D-chiro-Inositol + NAD+ <=> 1-Keto-D-chiro-inositol + NADH + H+ (R09951, EC 1.1.1.369). Catalysed by myo-inositol 2-dehydrogenase / D-chiro-inositol 1-dehydrogenase: iolG.
  gamma-L-Glutamyl-L-2-aminobutyrate <=> Ophthalmate. ATP + gamma-L-Glutamyl-L-2-aminobutyrate + Glycine <=> ADP + Orthophosphate + Ophthalmate (R10994, EC 6.3.2.3). Catalysed by glutathione synthase: gshB.
  Acyl-[acyl-carrier protein] <=> Acyl phosphate. Acyl-[acyl-carrier protein] + Orthophosphate <=> Acyl phosphate + Acyl-carrier protein (R12240, EC 2.3.1.274). Catalysed by phosphate acyltransferase: plsX (ACERHN_19875).
  Acyl-[acyl-carrier protein] + Malonyl-[acyl-carrier protein] <=> 3-Oxoacyl-[acyl-carrier protein] + CO2 + Acyl-carrier protein (R02768, EC 2.3.1.179, 2.3.1.41). Catalysed by 3-oxoacyl-[acyl-carrier-protein] synthase I: fabB; 3-oxoacyl-[acyl-carrier-protein] synthase II: fabF.

Other genes on the map:
  ccoO (ACERHN_07070): cytochrome c oxidase cbb3-type subunit II [K00405]
  ccoP (ACERHN_07060): cytochrome c oxidase cbb3-type subunit III [K00406]
  ACERHN_06065: F0F1 ATP synthase subunit A [K02108]
  atpA (ACERHN_14070): F-type H+/Na+-transporting ATPase subunit alpha [K02111; EC 7.1.2.2, 7.2.2.1]
  atpD (ACERHN_14080): F-type H+/Na+-transporting ATPase subunit beta [K02112; EC 7.1.2.2, 7.2.2.1]
  ctaD (ACERHN_16270): cytochrome c oxidase subunit I [K02274; EC 7.1.1.9]
  coxB (ACERHN_03200): cytochrome c oxidase subunit II [K02275; EC 7.1.1.9]
  pbpC (ACERHN_10555): penicillin-binding protein 1C [K05367; EC 2.4.99.28]
  mrdA (ACERHN_13995): penicillin-binding protein 2 [K05515; EC 3.4.16.4]
  ACERHN_16335: D-alanyl-D-alanine carboxypeptidase family protein [K07258; EC 3.4.16.4]

Modules complete in this genome:
  Cysteine biosynthesis, serine => cysteine (M00021)
  Shikimate pathway, phosphoenolpyruvate + erythrose-4P => chorismate (M00022)
  Tryptophan biosynthesis, chorismate => tryptophan (M00023)
  De novo purine biosynthesis, PRPP + glutamine => IMP (M00048)
  Adenine ribonucleotide biosynthesis, IMP => ADP,ATP (M00049)
  Cytochrome c oxidase, cbb3-type (M00156)
  NADH:quinone oxidoreductase, prokaryotes (M00144)
  Succinate dehydrogenase, prokaryotes (M00149)
  Citrate cycle, first carbon oxidation, oxaloacetate => 2-oxoglutarate (M00010)
  Citrate cycle, second carbon oxidation, 2-oxoglutarate => oxaloacetate (M00011)
  Gluconeogenesis, oxaloacetate => fructose-6P (M00003)
  Pentose phosphate pathway, oxidative phase, glucose-6P => ribulose-5P (M00006)
  Pentose phosphate pathway, non-oxidative phase, fructose-6P => ribose-5P (M00007)
  Entner-Doudoroff pathway, glucose-6P => glyceraldehyde-3P + pyruvate (M00008)
  Lysine biosynthesis, succinyl-DAP pathway, aspartate => lysine (M00016)
  Coenzyme A biosynthesis, pantothenate => CoA (M00120)
  Ethylmalonyl pathway (M00373)
  Cytochrome c oxidase, prokaryotes (M00155)
  UDP-Glc biosynthesis, Glc => UDP-Glc (M00549)
  Assimilatory nitrate reduction, nitrate => ammonia (M00531)
  Benzoate degradation, benzoate => catechol / methylbenzoate => methylcatechol (M00551)
  Isoleucine biosynthesis, threonine => 2-oxobutanoate => isoleucine (M00570)
  F-type ATPase, prokaryotes and chloroplasts (M00157)
  Phosphate acetyltransferase-acetate kinase pathway, acetyl-CoA => acetate (M00579)
  Leucine biosynthesis, 2-oxoisovalerate => 2-oxoisocaproate (M00432)
  Fatty acid biosynthesis, elongation (M00083)
  Arginine biosynthesis, ornithine => arginine (M00844)
  dTDP-L-Rha biosynthesis, Glc-1P => dTDP-L-Rha (M00793)
  Lipoic acid biosynthesis, plants and bacteria, octanoyl-ACP => dihydrolipoyl-E2/H (M00881)
  Proline degradation, proline => glutamate (M00970)
  UDP-GlcNAc biosynthesis, prokaryotes, Fru-6P => UDP-GlcNAc (M00909)
  UDP-MurNAc biosynthesis, Fru-6P => UDP-MurNAc (M00995)
  GDP-L-Fuc biosynthesis, GDP-Man => GDP-L-Fuc (M01016)
  Spirilloxanthin biosynthesis, bacteria, lycopene => spirilloxanthin (M01039)
  UDP-Galf biosynthesis, UDP-Glc => UDP-Galf (M01004)
